Vitamins and Cofactor Biosynthesis in an organism or community that the file does not name
Subsystem of bigg_universe (cdanielmachado/carveme), a genome-scale metabolic model of an organism or community that the file does not name. It holds 25 reactions.
The model file names no subsystems; reactions are grouped by the subsystem or pathway that their identifiers have in BiGG, VMH, KEGG or MetaCyc, so a group may be only a fragment of its pathway.

1. 5-hydroxybenzimidazole synthase (5HBZIDS2)
   5-amino-1-(5-phospho-D-ribosyl)imidazole <=> 5-hydroxybenzimidazole + Formate + Ammonium + Phosphate  (cytosol)

2. 5-hydroxybenzimidazole methyltransferase (5HBZIDMT)
   5-hydroxybenzimidazole + 2 S-Adenosyl-L-methionine + Nicotinamide adenine dinucleotide phosphate - reduced <=> 2 S-Adenosyl-L-homocysteine + 5,6-Dimethylbenzimidazole + H2O + H+ + Nicotinamide adenine dinucleotide phosphate  (cytosol)

3. Precorrin-4 C11-methyltransferase (CPC4MT), EC 2.1.1.133
   S-Adenosyl-L-methionine + Cobalt-precorrin 4 <=> S-Adenosyl-L-homocysteine + Cobalt-precorrin 5 + H+  (cytosol)

4. Precorrin-5 C1-methyltransferase (CPC5MT), EC 2.1.1.-
   S-Adenosyl-L-methionine + Cobalt-precorrin 5 + H2O <=> Acetaldehyde + S-Adenosyl-L-homocysteine + Cobalt-precorrin 6 + H+  (cytosol)

5. Precorrin-6Y C5,15-methyltransferase (decarboxylating) (CPC6MT), EC 2.1.1.132
   2 S-Adenosyl-L-methionine + Cobalt-dihydro-precorrin 6 <=> 2 S-Adenosyl-L-homocysteine + CO2 + Cobalt-precorrin 8 + H+  (cytosol)

6. Precorrin-8X methylmutase (CPC8MM), EC 5.4.99.60
   Cobalt-precorrin 8 <=> Cobyrinate  (cytosol)

7. Cob(II)yrinate a,c-diamide synthase (glutamine-hydrolysing) (CYRDAS)
   2 ATP + Cobyrinate + 2 L-Glutamine + H2O <=> 2 ADP + Cob(II)yrinate a,c diamide + 2 L-Glutamate + H+ + Diphosphate  (cytosol)

8. Cob(II)yrinic acid a,c-diamide reductase (CYRDAR)
   2 Cob(II)yrinate a,c diamide + Nicotinamide adenine dinucleotide - reduced <=> 2 Cob(I)yrinate a,c diamide + H+ + Nicotinamide adenine dinucleotide  (cytosol)

9. Acyl Carrier Protein Synthase (ACPS), EC 3.6.1.-
   Coenzyme A + H2O <=> 2 H+ + Pantetheine 4'-phosphate + Adenosine 3',5'-bisphosphate  (cytosol)

10. Adenosylcobinamide-phosphate synthase (ADCPS1), EC 6.3.1.10
   Adenosyl-cobyric acid + 1-Aminopropan-2-ol + ATP <=> Adenosyl cobinamide + ADP + H+ + Phosphate  (cytosol)

11. Adenosylcobinamide-phosphate synthase (ADCPS2), EC 6.3.1.10
   Adenosyl-cobyric acid + D-1-Aminopropan-2-ol O-phosphate + ATP <=> Adenosyl cobinamide phosphate + ADP + H+ + Phosphate  (cytosol)

12. Futalosine synthase (FUTS)
   Chorismate + H+ + IMP + Phosphoenolpyruvate <=> CO2 + Futalosine + 2 Phosphate + Pyruvate  (cytosol)

13. Futalosine hydrolase (FUTH), EC 3.2.2.26
   Futalosine + H2O <=> De-hypoxanthine futalosine + Hypoxanthine  (cytosol)

14. Dehypoxanthinylfutalosine cyclase (DHXFUTC)
   2 S-Adenosyl-L-methionine + De-hypoxanthine futalosine + 2 Flavodoxin reduced <=> Cyclic de-hypoxanthine futalosine + 2 5'-Deoxyadenosine + 2 Flavodoxin semi oxidized + 2 L-Methionine  (cytosol)

15. 1,4-dihydroxy-6-naphthoate synthase (DHNAS)
   Cyclic de-hypoxanthine futalosine <=> 1,4-Dihydroxy-2-naphthoate + D-Glyceraldehyde  (cytosol)

16. Oxygen Independent coproporphyrinogen-III oxidase (CPPPGOAN2)
   2 S-Adenosyl-L-methionine + Coproporphyrinogen III + 2 Ferredoxin (oxidized form 4:2) + 2 Nicotinamide adenine dinucleotide phosphate - reduced <=> 2 CO2 + 2 5'-Deoxyadenosine + 2 Ferredoxin (reduced form 4:2) + 2 H+ + 2 L-Methionine + 2 Nicotinamide adenine dinucleotide phosphate + Protoporphyrinogen IX  (cytosol)

17. 2C-methyl-D-erythritol 2,4 cyclodiphosphate dehydratase (MECDPDH4)
   2-C-methyl-D-erythritol 2,4-cyclodiphosphate + Ferredoxin (reduced form 4:2) + H+ <=> Ferredoxin (oxidized form 4:2) + 1-hydroxy-2-methyl-2-(E)-butenyl 4-diphosphate + H2O  (cytosol)

18. Protoporphyrinogen oxidase (anaerobic, menaquinone) (PPPGO2)
   3 Menaquinone 8 + Protoporphyrinogen IX <=> 3 Menaquinol 8 + Protoporphyrin  (cytosol)

19. Protoporphyrinogen oxidase (anaerobic, FAD) (PPPGO4)
   3 Flavin adenine dinucleotide oxidized + Protoporphyrinogen IX <=> 3 Flavin adenine dinucleotide reduced + Protoporphyrin  (cytosol)

20. Hydroxymethylpyrimidine kinase (CTP) (HMPK2)
   4-Amino-5-hydroxymethyl-2-methylpyrimidine + CTP <=> 4-Amino-2-methyl-5-phosphomethylpyrimidine + CDP + H+  (cytosol)

21. Hydroxymethylpyrimidine kinase (UTP) (HMPK3)
   4-Amino-5-hydroxymethyl-2-methylpyrimidine + UTP <=> 4-Amino-2-methyl-5-phosphomethylpyrimidine + H+ + UDP  (cytosol)

22. Hydroxymethylpyrimidine kinase (GTP) (HMPK4)
   4-Amino-5-hydroxymethyl-2-methylpyrimidine + GTP <=> 4-Amino-2-methyl-5-phosphomethylpyrimidine + GDP + H+  (cytosol)

23. Phosphopantothenate-cysteine ligase (PPNCL), EC 6.3.2.5
   D-4'-Phosphopantothenate + CTP + L-Cysteine <=> N-((R)-4-Phosphopantothenoyl)-L-cysteine + CDP + H+ + Phosphate  (cytosol)

24. 5,10-methylenetetrahydrofolate reductase (FADH2) (MTHFR), EC 1.7.99.5
   Flavin adenine dinucleotide reduced + H+ + 5,10-Methylenetetrahydrofolate <=> 5-Methyltetrahydrofolate + Flavin adenine dinucleotide oxidized  (cytosol)

25. Sirohydrochlorin cobaltochelatase (SHCHCC), EC 4.99.1.3
   Co2+ + Dihydrosirohydrochlorin <=> Cobalt-precorrin-2 + 3 H+  (cytosol)